Pathway: Biosynthesis of secondary metabolites - Pseudomonas amygdali (part 2 of 3)
KEGG pathway pamg01110
Organism: Pseudomonas amygdali (Prokaryotes > Bacteria > other Gammaproteobacteria > Pseudomonas)
Projected from a reference pathway through KEGG orthologs, so not all of it need apply to this organism.

[Glyoxylate cycle (module M00012, partly present)]
(3) cis-Aconitate <=> Isocitrate. Isocitrate <=> cis-Aconitate + H2O (R01900, EC 4.2.1.3). Catalysed by aconitate hydratase 2 / 2-methylisocitrate dehydratase: acnB.
(4) Isocitrate <=> Glyoxylate. Isocitrate <=> Succinate + Glyoxylate (R00479, EC 4.1.3.1). Catalysed by isocitrate/methylisocitrate lyase: BKM19_018740.
(5) Acetyl-CoA + Glyoxylate <=> (S)-Malate. (S)-Malate + CoA <=> Acetyl-CoA + H2O + Glyoxylate (R00472, EC 2.3.3.9). Catalysed by malate synthase: BKM19_027270.
(6) (S)-Malate <=> Oxaloacetate. Reaction R00342. No gene is listed for this step.

[Trehalose biosynthesis, D-glucose-1P => trehalose (module M00565, partly present)]
(1) D-Glucose 1-phosphate <=> ADP-glucose. Reaction R00948. No gene is listed for this step.
(2) ADP-glucose <=> Amylose. ADP-glucose + Amylose <=> ADP + Amylose (R02421, EC 2.4.1.21). Catalysed by starch synthase: BKM19_017585.
(3) Amylose <=> Starch (R02110, EC 2.4.1.18). Catalysed by 1,4-alpha-glucan branching enzyme: BKM19_015480.
(4) Starch <=> Maltodextrin. Starch + n H2O <=> (n+1) Maltodextrin (R11261, EC 3.2.1.68). Catalysed by isoamylase: glgX (BKM19_017610).
(5) Maltodextrin <=> 1-alpha-D-[(1->4)-alpha-D-Glucosyl](n-1)-alpha-D-glucopyranoside (R01824, EC 5.4.99.15). Catalysed by (1->4)-alpha-D-glucan 1-alpha-D-glucosylmutase: BKM19_017600.
(6) 1-alpha-D-[(1->4)-alpha-D-Glucosyl](n-1)-alpha-D-glucopyranoside <=> alpha,alpha-Trehalose. 1-alpha-D-[(1->4)-alpha-D-Glucosyl](n-1)-alpha-D-glucopyranoside + H2O <=> alpha,alpha-Trehalose + Maltodextrin (R11256, EC 3.2.1.141). Catalysed by maltooligosyltrehalose trehalohydrolase: treZ (BKM19_017590).

[Ornithine-ammonia cycle (module M00978, partly present)]
(1) Ammonia <=> L-Glutamine. ATP + L-Glutamate + Ammonia <=> ADP + Orthophosphate + L-Glutamine (R00253, EC 6.3.1.2). Catalysed by glutamine synthetase: glnT (BKM19_014205), BKM19_020435, glnA (BKM19_027940), BKM19_028300, BKM19_028305.
(2) L-Glutamine <=> Carbamoyl phosphate. 2 ATP + L-Glutamine + HCO3- + H2O <=> 2 ADP + Orthophosphate + L-Glutamate + Carbamoyl phosphate (R00575, EC 6.3.5.5). Catalysed by carbamoyl-phosphate synthase large subunit: carB (BKM19_024680); carbamoyl-phosphate synthase small subunit: BKM19_024685.
(3) Carbamoyl phosphate <=> L-Citrulline. Carbamoyl phosphate + L-Ornithine <=> Orthophosphate + L-Citrulline (R01398, EC 2.1.3.3). Catalysed by ornithine carbamoyltransferase: argF (BKM19_023110).
(4) L-Citrulline <=> N-(L-Arginino)succinate. ATP + L-Citrulline + L-Aspartate <=> AMP + Diphosphate + N-(L-Arginino)succinate (R01954, EC 6.3.4.5). Catalysed by argininosuccinate synthase: BKM19_023065.
(5) N-(L-Arginino)succinate <=> L-Arginine. N-(L-Arginino)succinate <=> Fumarate + L-Arginine (R01086, EC 4.3.2.1). Catalysed by argininosuccinate lyase: argH (BKM19_000880).
(6) L-Arginine <=> CO2 + Ammonia. Reaction R13308. No gene is listed for this step.

[Pantothenate biosynthesis, valine/L-aspartate => pantothenate (module M00119, partly present)]
(1) L-Valine <=> 3-Methyl-2-oxobutanoic acid. Reaction R01214 (BKM19_008610), as in step 5 of module M00019.
(2) 3-Methyl-2-oxobutanoic acid <=> 2-Dehydropantoate. 5,10-Methylenetetrahydrofolate + 3-Methyl-2-oxobutanoic acid + H2O <=> Tetrahydrofolate + 2-Dehydropantoate (R01226, EC 2.1.2.11). Catalysed by 3-methyl-2-oxobutanoate hydroxymethyltransferase: panB (BKM19_006660).
(3) 2-Dehydropantoate <=> (R)-Pantoate. (R)-Pantoate + NADP+ <=> 2-Dehydropantoate + NADPH + H+ (R02472, EC 1.1.1.169). Catalysed by 2-dehydropantoate 2-reductase: BKM19_013015, BKM19_024105.
(4) New starting compound: L-Aspartate <=> beta-Alanine. Reaction R00489. No gene is listed for this step.
(5) (R)-Pantoate + beta-Alanine <=> Pantothenate. ATP + (R)-Pantoate + beta-Alanine <=> AMP + Diphosphate + Pantothenate (R02473, EC 6.3.2.1). Catalysed by pantoate--beta-alanine ligase: BKM19_006655.

[C10-C20 isoprenoid biosynthesis, bacteria (module M00364, partly present)]
(1) Dimethylallyl diphosphate + Isopentenyl diphosphate <=> Geranyl diphosphate. Dimethylallyl diphosphate + Isopentenyl diphosphate <=> Diphosphate + Geranyl diphosphate (R01658, EC 2.5.1.1). Catalysed by geranylgeranyl diphosphate synthase, type II: BKM19_004675.
(2) Geranyl diphosphate + Isopentenyl diphosphate <=> trans,trans-Farnesyl diphosphate. Geranyl diphosphate + Isopentenyl diphosphate <=> Diphosphate + trans,trans-Farnesyl diphosphate (R02003, EC 2.5.1.10). Catalysed by geranylgeranyl diphosphate synthase, type II: BKM19_004675.
(3) trans,trans-Farnesyl diphosphate + Isopentenyl diphosphate <=> Geranylgeranyl diphosphate. trans,trans-Farnesyl diphosphate + Isopentenyl diphosphate <=> Diphosphate + Geranylgeranyl diphosphate (R02061, EC 2.5.1.29). Catalysed by geranylgeranyl diphosphate synthase, type II: BKM19_004675.

[Further reactions]
  3-Oxo-OPC8-CoA <=> OPC6-CoA. OPC6-CoA + Acetyl-CoA <=> CoA + 3-Oxo-OPC8-CoA (R07891, EC 2.3.1.16). Catalysed by acetyl-CoA acyltransferase: fadA (BKM19_019250).
  3-Oxo-OPC6-CoA <=> OPC4-CoA. OPC4-CoA + Acetyl-CoA <=> CoA + 3-Oxo-OPC6-CoA (R07895, EC 2.3.1.16). Catalysed by acetyl-CoA acyltransferase: fadA.
  3-Oxo-OPC4-CoA <=> (+)-7-Isojasmonic acid CoA. (+)-7-Isojasmonic acid CoA + Acetyl-CoA <=> CoA + 3-Oxo-OPC4-CoA (R07899, EC 2.3.1.16). Catalysed by acetyl-CoA acyltransferase: fadA.
  Acetyl-CoA <=> Acetoacetyl-CoA. 2 Acetyl-CoA <=> CoA + Acetoacetyl-CoA (R00238, EC 2.3.1.16, 2.3.1.9). Catalysed by acetyl-CoA C-acetyltransferase: BKM19_004895, BKM19_006635, BKM19_016440, BKM19_017780; acetyl-CoA acyltransferase: fadA.
  trans-Anhydromevalonate 5-phosphate <=> Isopentenyl phosphate. trans-Anhydromevalonate 5-phosphate <=> Isopentenyl phosphate + CO2 (R12895, EC 4.1.1.126). Catalysed by flavin prenyltransferase: BKM19_004825.
  1,4-Dihydroxy-2-naphthoyl-CoA <=> 1,4-Dihydroxy-2-naphthoate. 1,4-Dihydroxy-2-naphthoyl-CoA + H2O <=> 1,4-Dihydroxy-2-naphthoate + CoA (R07262, EC 3.1.2.28). Catalysed by 1,4-dihydroxy-2-naphthoyl-CoA hydrolase: BKM19_012750.
  2-Phosphoglycolate <=> Glycolate. 2-Phosphoglycolate + H2O <=> Glycolate + Orthophosphate (R01334, EC 3.1.3.18). Catalysed by phosphoglycolate phosphatase: BKM19_006075, BKM19_010685, BKM19_026845.
  Glycolate + Oxygen <=> Glyoxylate + Hydrogen peroxide (R00475, EC 1.1.3.15). Catalysed by glycolate dehydrogenase FAD-linked subunit: BKM19_019475; glycolate dehydrogenase FAD-binding subunit: BKM19_019480; glycolate dehydrogenase iron-sulfur subunit: BKM19_019485.
  Hydrogen peroxide <=> Oxygen. 2 Hydrogen peroxide <=> Oxygen + 2 H2O (R00009, EC 1.11.1.6). Catalysed by catalase: BKM19_002915, BKM19_019585, BKM19_026335.
  Glyoxylate + L-Glutamate <=> 2-Oxoglutarate + Glycine. Glycine + 2-Oxoglutarate <=> Glyoxylate + L-Glutamate (R00372, EC 2.6.1.-). Catalysed by 2-aminoadipate transaminase: BKM19_011515.
  Glycine <=> L-Serine. 5,10-Methylenetetrahydrofolate + Glycine + H2O <=> Tetrahydrofolate + L-Serine (R00945, EC 2.1.2.1). Catalysed by glycine hydroxymethyltransferase: glyA (BKM19_025180), glyA (BKM19_027360).
  Hydroxypyruvate <=> D-Glycerate. D-Glycerate + NAD+ <=> Hydroxypyruvate + NADH + H+ (R01388, EC 1.1.1.81). Catalysed by glyoxylate/hydroxypyruvate/2-ketogluconate reductase: BKM19_007985; glyoxylate/hydroxypyruvate reductase: BKM19_002110.
  Hydroxypyruvate <=> D-Glycerate. D-Glycerate + NADP+ <=> Hydroxypyruvate + NADPH + H+ (R01392, EC 1.1.1.79, 1.1.1.81). Catalysed by glyoxylate/hydroxypyruvate/2-ketogluconate reductase: BKM19_007985; glyoxylate/hydroxypyruvate reductase: BKM19_002110.
  Glycine <=> Ammonia. Glycine + Tetrahydrofolate + NAD+ <=> 5,10-Methylenetetrahydrofolate + Ammonia + CO2 + NADH + H+ (R01221, EC 1.4.1.27). Catalysed by glycine cleavage system P protein (glycine dehydrogenase): gcvP (BKM19_008280); dihydrolipoyl dehydrogenase: lpdA (BKM19_012670); glycine cleavage system T protein (aminomethyltransferase): gcvT (BKM19_002735), gcvT (BKM19_008275); glycine cleavage system H protein: gcvH (BKM19_002740), gcvH (BKM19_008285).
  Demethylmenaquinol <=> Menaquinol. Demethylmenaquinol + S-Adenosyl-L-methionine <=> Menaquinol + S-Adenosyl-L-homocysteine (R09736, EC 2.1.1.163). Catalysed by demethylmenaquinone methyltransferase / 2-methoxy-6-polyprenyl-1,4-benzoquinol methylase: BKM19_003465.
  D-Fructose 6-phosphate <=> D-Mannose 6-phosphate. D-Mannose 6-phosphate <=> D-Fructose 6-phosphate (R00772, EC 5.3.1.8). Catalysed by mannose-1-phosphate guanylyltransferase / mannose-6-phosphate isomerase: BKM19_008030, BKM19_019330.
  D-Mannose 6-phosphate <=> D-Mannose 1-phosphate (R01818, EC 5.4.2.8). Catalysed by phosphomannomutase / phosphoglucomutase: BKM19_002585.
  D-Mannose 1-phosphate <=> GDP-mannose. GTP + D-Mannose 1-phosphate <=> Diphosphate + GDP-mannose (R00885, EC 2.7.7.13). Catalysed by mannose-1-phosphate guanylyltransferase: BKM19_007385; mannose-1-phosphate guanylyltransferase / mannose-6-phosphate isomerase: BKM19_008030, BKM19_019330.
  Anthraniloyl-CoA <=> 2-Methylquinolin-4-ol. Anthraniloyl-CoA + 2 Malonyl-CoA <=> 2-Methylquinolin-4-ol + 3 CO2 + 3 CoA (R12049, EC 2.3.1.-). Catalysed by acyl carrier protein: BKM19_003755, BKM19_003760, BKM19_010725, BKM19_020470, acpP (BKM19_028935).
  Indoleglycerol phosphate <=> Indole. Indoleglycerol phosphate <=> Indole + D-Glyceraldehyde 3-phosphate (R02340, EC 4.2.1.20). Catalysed by tryptophan synthase alpha chain: BKM19_000715; tryptophan synthase beta chain: trpB.
  L-Methionine <=> S-Adenosyl-L-methionine. Orthophosphate + Diphosphate + S-Adenosyl-L-methionine <=> ATP + L-Methionine + H2O (R00177, EC 2.5.1.6). Catalysed by S-adenosylmethionine synthetase: BKM19_027775.
  L-4-Hydroxyphenylglycine + L-Arginine + L-Serine <=> Nocardicin G. 5 ATP + 3 L-4-Hydroxyphenylglycine + L-Arginine + L-Serine + H2O <=> 5 AMP + 5 Diphosphate + Nocardicin G + L-4-Hydroxyphenylglycyl-L-arginine (R10880). Catalysed by MbtH protein: BKM19_012270.
  2-[(2-Aminoethylcarbamoyl)methyl]-2-hydroxybutanedioate <=> 2-[(L-Alanin-3-ylcarbamoyl)methyl]-3-(2-aminoethylcarbamoyl)-2-hydroxypropanoate. ATP + 2-[(2-Aminoethylcarbamoyl)methyl]-2-hydroxybutanedioate + L-2,3-Diaminopropanoate <=> AMP + Diphosphate + 2-[(L-Alanin-3-ylcarbamoyl)methyl]-3-(2-aminoethylcarbamoyl)-2-hydroxypropanoate (R12311, EC 6.3.2.55). Catalysed by 2-[(L-alanin-3-ylcarbamoyl)methyl]-3-(2-aminoethylcarbamoyl)-2-hydroxypropanoate/diaminobutyryl-citryl-ethanolamine synthase: BKM19_016035.
  2-[(L-Alanin-3-ylcarbamoyl)methyl]-3-(2-aminoethylcarbamoyl)-2-hydroxypropanoate <=> Staphyloferrin B. ATP + 2-[(L-Alanin-3-ylcarbamoyl)methyl]-3-(2-aminoethylcarbamoyl)-2-hydroxypropanoate + 2-Oxoglutarate <=> AMP + Diphosphate + Staphyloferrin B (R12312, EC 6.3.2.56). Catalysed by staphyloferrin B/achromobactin synthase: BKM19_016045.
  L-Arogenate <=> L-Phenylalanine. L-Arogenate <=> L-Phenylalanine + H2O + CO2 (R00691, EC 4.2.1.51, 4.2.1.91). Catalysed by cyclohexadienyl dehydratase: BKM19_008625; chorismate mutase / prephenate dehydratase: BKM19_021760.
  3-Dehydroshikimate <=> 3,4-Dihydroxybenzoate. 3-Dehydroshikimate <=> 3,4-Dihydroxybenzoate + H2O (R01627, EC 4.2.1.118). Catalysed by 3-dehydroshikimate dehydratase: BKM19_013390.
  L-Glutamate + L-Cysteine => gamma-L-Glutamyl-L-cysteine. ATP + L-Glutamate + L-Cysteine <=> ADP + Orthophosphate + gamma-L-Glutamyl-L-cysteine (R00894, EC 6.3.2.2). Catalysed by glutamate---cysteine ligase: BKM19_002790.
  trans,trans-Farnesyl diphosphate <=> di-trans,poly-cis-Undecaprenyl diphosphate. trans,trans-Farnesyl diphosphate + 8 Isopentenyl diphosphate <=> di-trans,poly-cis-Undecaprenyl diphosphate + 8 Diphosphate (R06447, EC 2.5.1.31). Catalysed by undecaprenyl diphosphate synthase: uppS (BKM19_009700).
  trans,trans-Farnesyl diphosphate <=> all-trans-Octaprenyl diphosphate. trans,trans-Farnesyl diphosphate + 5 Isopentenyl diphosphate <=> all-trans-Octaprenyl diphosphate + 5 Diphosphate (R09248, EC 2.5.1.90). Catalysed by octaprenyl-diphosphate synthase: BKM19_005200.
  Acyl-carrier protein + Malonyl-CoA <=> Malonyl-[acyl-carrier protein]. Malonyl-CoA + Acyl-carrier protein <=> CoA + Malonyl-[acyl-carrier protein] (R01626, EC 2.3.1.39). Catalysed by [acyl-carrier-protein] S-malonyltransferase: fabD (BKM19_010715).
  Acetyl-CoA <=> Malonyl-CoA. ATP + Acetyl-CoA + HCO3- <=> ADP + Orthophosphate + Malonyl-CoA (R00742, EC 6.4.1.2). Catalysed by acetyl-CoA carboxylase, biotin carboxylase subunit: accC (BKM19_016330), accC (BKM19_025785); acetyl-CoA carboxylase carboxyl transferase subunit alpha: BKM19_009760; acetyl-CoA carboxylase carboxyl transferase subunit beta: BKM19_010805; acetyl-CoA carboxylase biotin carboxyl carrier protein: BKM19_016315, BKM19_016335, BKM19_025780; acetyl-CoA/propionyl-CoA/long-chain acyl-CoA carboxylase, biotin carboxylase, biotin carboxyl carrier protein: BKM19_004115.
  Acetaldehyde <=> Acetate. Acetaldehyde + NAD+ + H2O <=> Acetate + NADH + H+ (R00710, EC 1.2.1.3). Catalysed by aldehyde dehydrogenase (NAD+): BKM19_019925, BKM19_020665.
  Acetate <=> Acetyl-CoA. ATP + Acetate + CoA <=> AMP + Diphosphate + Acetyl-CoA (R00235, EC 6.2.1.1). Catalysed by acetyl-CoA synthetase: acs (BKM19_021110).
  Propanoyl-CoA + Acetyl-CoA <=> 2-Methylacetoacetyl-CoA. Propanoyl-CoA + Acetyl-CoA <=> CoA + 2-Methylacetoacetyl-CoA (R00927, EC 2.3.1.16). Catalysed by acetyl-CoA acyltransferase: fadA.
  cis-beta-D-Glucosyl-2-hydroxycinnamate <=> cis-2-Hydroxycinnamate. cis-beta-D-Glucosyl-2-hydroxycinnamate + H2O <=> cis-2-Hydroxycinnamate + D-Glucose (R04998, EC 3.2.1.21). Catalysed by beta-glucosidase: BKM19_011165, BKM19_023650.
  Acetaldehyde <=> Acetate. Acetaldehyde + NADP+ + H2O <=> Acetate + NADPH + H+ (R00711, EC 1.2.1.-). Catalysed by aldehyde dehydrogenase: BKM19_004810.
  Malonyl-CoA <=> Dodecanoyl-[acyl-carrier protein]. Malonyl-CoA + Acetyl-CoA <=> Dodecanoyl-[acyl-carrier protein] (R11671). Catalysed by 3-oxoacyl-[acyl-carrier protein] reductase: BKM19_003685, BKM19_004890, fabG (BKM19_010720), BKM19_023305, BKM19_024045; enoyl-[acyl-carrier protein] reductase I: BKM19_011020; [acyl-carrier-protein] S-malonyltransferase: fabD.
  4-Hydroxybenzoyl-CoA <=> 4-Hydroxybenzoate. 4-Hydroxybenzoyl-CoA + H2O <=> 4-Hydroxybenzoate + CoA (R01301, EC 3.1.2.23). Catalysed by 4-hydroxybenzoyl-CoA thioesterase: ybgC (BKM19_010095).
  L-Aspartate <=> Oxaloacetate. L-Aspartate + 2-Oxoglutarate <=> Oxaloacetate + L-Glutamate (R00355, EC 2.6.1.1). Catalysed by aspartate aminotransferase: BKM19_016345.
  Oxaloacetate <=> Phosphoenolpyruvate. ATP + Oxaloacetate <=> ADP + Phosphoenolpyruvate + CO2 (R00341, EC 4.1.1.49). Catalysed by phosphoenolpyruvate carboxykinase (ATP): BKM19_002250.
  Phosphoenolpyruvate + Glycerone <=> Pyruvate + Glycerone phosphate (R01012, EC 2.7.1.121). Catalysed by phosphoenolpyruvate---glycerone phosphotransferase subunit DhaK: BKM19_015850.
  Pyruvate <=> Phosphoenolpyruvate. ATP + Pyruvate + H2O <=> AMP + Phosphoenolpyruvate + Orthophosphate (R00199, EC 2.7.9.2). Catalysed by pyruvate, water dikinase: BKM19_013100.
  Pyruvate <=> Phosphoenolpyruvate. ATP + Pyruvate <=> ADP + Phosphoenolpyruvate (R00200, EC 2.7.1.40). Catalysed by pyruvate kinase: pyk (BKM19_023845).
  Pyruvate <=> Acetyl-CoA. Pyruvate + CoA + NAD+ <=> Acetyl-CoA + CO2 + NADH + H+ (R00209, EC 1.2.1.104). Catalysed by pyruvate dehydrogenase E1 component: aceE (BKM19_004205), aceE (BKM19_010605); dihydrolipoyl dehydrogenase: lpdA; pyruvate dehydrogenase E2 component (dihydrolipoyllysine-residue acetyltransferase): aceF (BKM19_004200).
  4-Coumarate <=> 4-Hydroxystyrene. 4-Coumarate <=> 4-Hydroxystyrene + CO2 (R02952, EC 4.1.1.102). Catalysed by flavin prenyltransferase: BKM19_004825.
  Feruloyl-CoA <=> 4-Hydroxy-3-methoxyphenyl-beta-hydroxypropanoyl-CoA. Feruloyl-CoA + H2O <=> 4-Hydroxy-3-methoxyphenyl-beta-hydroxypropanoyl-CoA (R05772, EC 4.1.2.61). Catalysed by feruloyl-CoA hydratase/lyase: BKM19_016455.
  4-Hydroxy-3-methoxyphenyl-beta-hydroxypropanoyl-CoA <=> 4-Hydroxy-3-methoxy-benzaldehyde. 4-Hydroxy-3-methoxyphenyl-beta-hydroxypropanoyl-CoA <=> 4-Hydroxy-3-methoxy-benzaldehyde + Acetyl-CoA (R05773, EC 4.1.2.61). Catalysed by feruloyl-CoA hydratase/lyase: BKM19_016455.
  Sinapyl alcohol <=> Syringyl lignin (R03919, EC 1.11.1.21). Catalysed by catalase-peroxidase: katG (BKM19_024830).
  Dopamine <=> 3,4-Dihydroxyphenylacetaldehyde. Dopamine + H2O + Oxygen <=> 3,4-Dihydroxyphenylacetaldehyde + Ammonia + Hydrogen peroxide (R04300, EC 1.4.3.4). Catalysed by monoamine oxidase: BKM19_003850, BKM19_017210.
  L-Tyrosine <=> 3-(4-Hydroxyphenyl)pyruvate. L-Tyrosine + 2-Oxoglutarate <=> 3-(4-Hydroxyphenyl)pyruvate + L-Glutamate (R00734, EC 2.6.1.1, 2.6.1.57, 2.6.1.9). Catalysed by aspartate aminotransferase: BKM19_016345; histidinol-phosphate aminotransferase: BKM19_024325; aromatic-amino-acid transaminase: BKM19_012410, BKM19_028445.
  Coniferyl alcohol <=> Guaiacyl lignin (R02596, EC 1.11.1.21). Catalysed by catalase-peroxidase: katG.
  4-Coumaryl alcohol <=> p-Hydroxyphenyl lignin (R04007, EC 1.11.1.21). Catalysed by catalase-peroxidase: katG.
  Dimethylallyl diphosphate <=> tRNA containing 6-isopentenyladenosine. Dimethylallyl diphosphate + tRNA adenine <=> Diphosphate + tRNA containing 6-isopentenyladenosine (R01122, EC 2.5.1.75). Catalysed by tRNA dimethylallyltransferase: BKM19_004485.
  Dimethylallyl diphosphate <=> 1-Hydroxy-2-methyl-2-butenyl 4-diphosphate. Dimethylallyl diphosphate + 2 Oxidized ferredoxin + H2O <=> 1-Hydroxy-2-methyl-2-butenyl 4-diphosphate + 2 Reduced ferredoxin + 2 H+ (R08210, EC 1.17.7.4). Catalysed by 4-hydroxy-3-methylbut-2-en-1-yl diphosphate reductase: BKM19_005265.
  Menaquinone <=> Menaquinol. Menaquinone + H+ + NADH <=> Menaquinol + NAD+ (R02964, EC 1.6.5.2). Catalysed by NAD(P)H dehydrogenase (quinone): BKM19_021845, BKM19_022565; NAD(P)H dehydrogenase (quinone): BKM19_022090; NAD(P)H dehydrogenase (quinone): BKM19_014440.
  2,3-Dihydroxybenzoate <=> Enterochelin. 6 ATP + 3 2,3-Dihydroxybenzoate + 3 L-Serine <=> Enterochelin + 6 AMP + 6 Diphosphate (R07644, EC 6.3.2.14). Catalysed by enterobactin synthetase component D / holo-[acyl-carrier protein] synthase: BKM19_022140.
  Phylloquinol <=> Phylloquinone. Phylloquinone + NADH + H+ <=> Phylloquinol + NAD+ (R03816, EC 1.6.5.2). Catalysed by NAD(P)H dehydrogenase (quinone): BKM19_021845, BKM19_022565; NAD(P)H dehydrogenase (quinone): BKM19_022090; NAD(P)H dehydrogenase (quinone): BKM19_014440.
  Diacetyl <=> (S)-Acetoin. Diacetyl + NADH + H+ <=> (S)-Acetoin + NAD+ (R09078, EC 1.1.1.304). Catalysed by meso-butanediol dehydrogenase / (S,S)-butanediol dehydrogenase / diacetyl reductase: BKM19_013715; meso-butanediol dehydrogenase / (S,S)-butanediol dehydrogenase / diacetyl reductase: BKM19_007105.
  L-Valine <=> 3-Methyl-2-oxobutanoic acid. L-Valine + Pyruvate <=> 3-Methyl-2-oxobutanoic acid + L-Alanine (R01215, EC 2.6.1.66). Catalysed by alanine-synthesizing transaminase: BKM19_021595.
  2-Oxoglutarate <=> Succinyl-CoA. 2-Oxoglutarate + CoA + NAD+ <=> Succinyl-CoA + CO2 + NADH + H+ (R08549, EC 1.2.1.105). Catalysed by 2-oxoglutarate dehydrogenase E1 component: BKM19_012660; dihydrolipoyl dehydrogenase: lpdA; 2-oxoglutarate dehydrogenase E2 component (dihydrolipoamide succinyltransferase): BKM19_012665.
  L-Glutamate <=> 2-Oxoglutarate. 2 L-Glutamate + NADP+ <=> L-Glutamine + 2-Oxoglutarate + NADPH + H+ (R00114, EC 1.4.1.13). Catalysed by glutamate synthase (NADPH) large chain: BKM19_003615; glutamate synthase (NADPH) small chain: BKM19_003620.
  L-Glutamate <=> L-Glutamyl 5-phosphate. ATP + L-Glutamate <=> ADP + L-Glutamyl 5-phosphate (R00239, EC 2.7.2.11). Catalysed by glutamate 5-kinase: BKM19_005220.
  L-Glutamate <=> N-Acetyl-L-glutamate. Acetyl-CoA + L-Glutamate <=> CoA + N-Acetyl-L-glutamate (R00259, EC 2.3.1.1). Catalysed by glutamate N-acetyltransferase / amino-acid N-acetyltransferase: argJ (BKM19_024130); amino-acid N-acetyltransferase: argA (BKM19_002785); N-acetylglutamate synthase: BKM19_024825.
  N-Acetyl-L-glutamate <=> N-Acetyl-L-glutamate 5-phosphate. ATP + N-Acetyl-L-glutamate <=> ADP + N-Acetyl-L-glutamate 5-phosphate (R02649, EC 2.7.2.8). Catalysed by acetylglutamate kinase: argB (BKM19_002580).
  L-Glutamate + L-Aspartate 4-semialdehyde <=> 2-Oxoglutarate + L-2,4-Diaminobutanoate (R06977, EC 2.6.1.76). Catalysed by diaminobutyrate-2-oxoglutarate transaminase: BKM19_012265, BKM19_016015.
  Uroporphyrinogen I <=> Coproporphyrinogen I. Uroporphyrinogen I <=> Coproporphyrinogen I + 4 CO2 (R04972, EC 4.1.1.37). Catalysed by uroporphyrinogen decarboxylase: BKM19_003635.
  Protoporphyrin <=> Magnesium protoporphyrin. ATP + Protoporphyrin + Magnesium cation + H2O <=> ADP + Orthophosphate + Magnesium protoporphyrin + 2 H+ (R03877, EC 6.6.1.1). Catalysed by magnesium chelatase subunit I: BKM19_017695.
  Heme <=> Heme O. Heme + H2O + trans,trans-Farnesyl diphosphate <=> Heme O + Diphosphate (R07411, EC 2.5.1.141). Catalysed by heme o synthase: BKM19_008600.
  Heme <=> Biliverdin-IX-delta. Heme + 3 Reduced acceptor + 3 Oxygen <=> Biliverdin-IX-delta + CO + Fe2+ + 3 Acceptor + 3 H2O (R11816, EC 1.14.99.58). Catalysed by heme oxygenase (biliverdin-IX-beta and delta-forming): BKM19_008375.
  3-Phospho-D-glycerate <=> 3-Phospho-D-glyceroyl phosphate. ATP + 3-Phospho-D-glycerate <=> ADP + 3-Phospho-D-glyceroyl phosphate (R01512, EC 2.7.2.3). Catalysed by phosphoglycerate kinase: pgk (BKM19_027755).
  3-Phospho-D-glycerate <=> 3-Phosphonooxypyruvate. 3-Phospho-D-glycerate + NAD+ <=> 3-Phosphonooxypyruvate + NADH + H+ (R01513, EC 1.1.1.95). Catalysed by D-3-phosphoglycerate dehydrogenase / 2-oxoglutarate reductase: BKM19_028240.
  L-Serine <=> Pyruvate. L-Serine <=> Pyruvate + Ammonia (R00220, EC 4.3.1.17, 4.3.1.19). Catalysed by L-serine dehydratase: BKM19_020640; threonine dehydratase: ilvA (BKM19_010860), ilvA (BKM19_028210).
  L-Serine <=> O-Phospho-L-serine. O-Phospho-L-serine + H2O <=> L-Serine + Orthophosphate (R00582, EC 3.1.3.3). Catalysed by phosphoserine phosphatase: serB (BKM19_004415); phosphoserine / homoserine phosphotransferase: thrH.
  O-Phospho-L-serine <=> 3-Phosphonooxypyruvate. O-Phospho-L-serine + 2-Oxoglutarate <=> 3-Phosphonooxypyruvate + L-Glutamate (R04173, EC 2.6.1.52). Catalysed by phosphoserine aminotransferase: BKM19_021765.
  L-Cystathionine <=> L-Homocysteine. L-Cystathionine + H2O <=> L-Homocysteine + Ammonia + Pyruvate (R01286, EC 4.4.1.13). Catalysed by cysteine-S-conjugate beta-lyase: metC (BKM19_004685).
  L-Homocysteine <=> L-Methionine. 5-Methyltetrahydrofolate + L-Homocysteine <=> Tetrahydrofolate + L-Methionine (R00946, EC 2.1.1.13). Catalysed by 5-methyltetrahydrofolate--homocysteine methyltransferase: BKM19_015335.
  2-(2'-Methylthio)ethylmalic acid <=> 3-(2'-Methylthio)ethylmalic acid (R08620, EC 4.2.1.170). Catalysed by 3-isopropylmalate/(R)-2-methylmalate dehydratase large subunit: leuC.
  2-Oxo-5-methylthiopentanoic acid <=> Homomethionine. 2-Oxo-5-methylthiopentanoic acid + L-Amino acid <=> Homomethionine + 2-Oxo acid (R08622, EC 2.6.1.-). Catalysed by branched-chain amino acid aminotransferase: BKM19_008610.
  D-Glycerate <=> 2-Phospho-D-glycerate. D-Glycerate + ATP <=> 2-Phospho-D-glycerate + ADP (R08572, EC 2.7.1.165). Catalysed by glycerate 2-kinase: BKM19_018280.
  2-Phospho-D-glycerate <=> Phosphoenolpyruvate. 2-Phospho-D-glycerate <=> Phosphoenolpyruvate + H2O (R00658, EC 4.2.1.11). Catalysed by enolase 1/2/3: BKM19_009780, BKM19_030625.
  2-Phospho-D-glycerate <=> 3-Phospho-D-glycerate (R01518, EC 5.4.2.11, 5.4.2.12). Catalysed by 2,3-bisphosphoglycerate-independent phosphoglycerate mutase: BKM19_028390; 2,3-bisphosphoglycerate-dependent phosphoglycerate mutase: BKM19_030515.
  Ammonia <=> L-Glutamine. L-Glutamine + H2O <=> L-Glutamate + Ammonia (R00256, EC 3.5.1.2, 6.3.5.5). Catalysed by glutaminase: BKM19_014330; carbamoyl-phosphate synthase large subunit: carB; carbamoyl-phosphate synthase small subunit: BKM19_024685.
  L-Proline <=> (S)-1-Pyrroline-5-carboxylate. L-Proline + NAD+ <=> (S)-1-Pyrroline-5-carboxylate + NADH + H+ (R01248, EC 1.5.1.2). Catalysed by pyrroline-5-carboxylate reductase: BKM19_003970.
  L-Proline <=> (S)-1-Pyrroline-5-carboxylate. L-Proline + NADP+ <=> (S)-1-Pyrroline-5-carboxylate + NADPH + H+ (R01251, EC 1.5.1.2). Catalysed by pyrroline-5-carboxylate reductase: BKM19_003970.
  L-Proline <=> (S)-1-Pyrroline-5-carboxylate. L-Proline + Quinone <=> (S)-1-Pyrroline-5-carboxylate + Hydroquinone (R01253, EC 1.5.5.2). Catalysed by RHH-type transcriptional regulator, proline utilization regulon repressor / proline dehydrogenase / delta 1-pyrroline-5-carboxylate dehydrogenase: putA (BKM19_004145).
  ATP + Glycerol <=> ADP + sn-Glycerol 3-phosphate (R00847, EC 2.7.1.30). Catalysed by glycerol kinase: BKM19_013750, glpK (BKM19_023130).
  Links D-Glyceraldehyde and D-Glycerate. D-Glyceraldehyde + NAD+ + H2O <=> D-Glycerate + NADH + H+ (R01752, EC 1.2.1.3). Catalysed by aldehyde dehydrogenase (NAD+): BKM19_019925, BKM19_020665.
  CDP-diacylglycerol <=> Phosphatidylserine. CDP-diacylglycerol + L-Serine <=> CMP + Phosphatidylserine (R01800, EC 2.7.8.8). Catalysed by CDP-diacylglycerol---serine O-phosphatidyltransferase: BKM19_019015; CDP-diacylglycerol---serine O-phosphatidyltransferase: pssA (BKM19_006770).
  Phosphatidylserine <=> Phosphatidylethanolamine. Phosphatidylserine <=> Phosphatidylethanolamine + CO2 (R02055, EC 4.1.1.65). Catalysed by phosphatidylserine decarboxylase: psd (BKM19_004425).
  Phosphatidate <=> CDP-diacylglycerol. CTP + Phosphatidate <=> Diphosphate + CDP-diacylglycerol (R01799, EC 2.7.7.41). Catalysed by phosphatidate cytidylyltransferase: BKM19_009705.
  CDP-diacylglycerol <=> Phosphatidylcholine. CDP-diacylglycerol + Choline <=> CMP + Phosphatidylcholine (R05794, EC 2.7.8.24). Catalysed by phosphatidylcholine synthase: BKM19_006885.
  Phosphatidate <=> 1-Acyl-sn-glycerol 3-phosphate. Phosphatidate + CoA <=> 1-Acyl-sn-glycerol 3-phosphate + Acyl-CoA (R02241, EC 2.3.1.51). Catalysed by 1-acyl-sn-glycerol-3-phosphate acyltransferase: BKM19_000575.
  1,2-Diacyl-sn-glycerol <=> Phosphatidate. ATP + 1,2-Diacyl-sn-glycerol <=> ADP + Phosphatidate (R02240, EC 2.7.1.107). Catalysed by diacylglycerol kinase (ATP): BKM19_009930.
  ADP <=> ATP. ATP + NDP <=> ADP + Nucleoside triphosphate (R00331, EC 2.7.4.6). Catalysed by nucleoside-diphosphate kinase: BKM19_009140.
  L-Glutamate 5-semialdehyde <=> L-Glutamyl 5-phosphate. L-Glutamate 5-semialdehyde + Orthophosphate + NADP+ <=> L-Glutamyl 5-phosphate + NADPH + H+ (R03313, EC 1.2.1.41). Catalysed by glutamate-5-semialdehyde dehydrogenase: BKM19_025620.
